O-Antigen repeat unit biosynthesis - Thermosipho sp. 1063
KEGG pathway thp00542
Organism: Thermosipho sp. 1063 (Prokaryotes > Bacteria > Thermotogota > Thermosipho)
Projected from a reference pathway through KEGG orthologs, so not all of it need apply to this organism.
Class: Metabolism > Glycan biosynthesis and metabolism

[Genes]
BG95_02825: glycosyl transferase [K02851; EC 2.7.8.33, 2.7.8.35]
BG95_03910: glycosyl transferase [K02851; EC 2.7.8.33, 2.7.8.35]
